A KEGG organism pathway
Organism: Desulfitobacterium hafniense Y51 (Prokaryotes > Bacteria > Clostridia > Desulfitobacterium)
Projected from a reference pathway through KEGG orthologs, so not all of it need apply to this organism.

Reactions
alpha-D-Ribose 1,2-cyclic phosphate 5-phosphate => D-Ribose 1,5-bisphosphate. alpha-D-Ribose 1,2-cyclic phosphate 5-phosphate + H2O <=> D-Ribose 1,5-bisphosphate (R10205, EC 3.1.4.55). Catalysed by phosphoribosyl 1,2-cyclic phosphate phosphodiesterase: DSY3529.
2-Aminoethylphosphonate => 2-Acetamidoethylphosphonate. Acetyl-CoA + 2-Aminoethylphosphonate <=> 2-Acetamidoethylphosphonate + CoA (R11479, EC 2.3.1.280). Catalysed by (aminoalkyl)phosphonate N-acetyltransferase / [protein]-L-lysine N-acetyltransferase: DSY1552.

The pathway described above: Phosphonate and phosphinate metabolism - Desulfitobacterium hafniense Y51
KEGG pathway dsy00440
Class: Metabolism > Metabolism of other amino acids
